Pyridoxine Metabolism in an organism or community that the file does not name
Subsystem of Model Exported from COBRA Toolbox (Ampholyt/ppa-yli-comparison), a genome-scale metabolic model of an organism or community that the file does not name. It holds 14 reactions.

1. pyridoxal 5'-phosphate synthase (glutamine hydrolysing) (PYDXS), EC 4.3.3.6
   L-Glutamine + Glyceraldehyde 3-phosphate + D-Ribulose 5-phosphate <=> 3 H2O + H+ + Phosphate + L-Glutamate + Pyridoxal 5'-phosphate  (cytoplasm)

2. O-Phospho-4-hydroxy-L-threonine:2-oxoglutarate aminotransferase (OHPBAT), EC 2.6.1.52
   L-Glutamate + 2-Oxo-3-hydroxy-4-phosphobutanoate <=> 2-Oxoglutarate + O-Phospho-4-hydroxy-L-threonine  (cytoplasm)

3. pyridoxine 5'-phosphate synthase (PDX5PSYN)
   NAD+ + Pyruvate + Glyceraldehyde 3-phosphate + O-Phospho-4-hydroxy-L-threonine => 2 H2O + Phosphate + 2 CO2 + NADH + Pyridoxine 5'-phosphate  (cytoplasm)

4. pyridoxine 5'-phosphate oxidase (PDX5PO)
   Oxygen + Pyridoxine 5'-phosphate <=> Pyridoxal 5'-phosphate + H2O2  (cytoplasm)

5. pyridoxal phosphatase (PDXPHT)
   H2O + Pyridoxal 5'-phosphate => Phosphate + Pyridoxal  (cytoplasm)

6. pyridoxine dehydrogenase (PYDXNDH)
   H+ + NADPH + Pyridoxal <=> NADP + Pyridoxine  (cytoplasm)

7. pyridoxine kinase (PYDXNK), EC 2.7.1.35
   ATP + Pyridoxine => H+ + ADP + Pyridoxine 5'-phosphate  (cytoplasm)

8. pyridoxine oxidase (PYDXNO), EC 1.1.3.12, 1.4.3.5
   Oxygen + Pyridoxine <=> Pyridoxal + H2O2  (cytoplasm)

9. pyridoxal kinase (PYDXK), EC 2.7.1.35
   ATP + Pyridoxal => H+ + ADP + Pyridoxal 5'-phosphate  (cytoplasm)

10. pyridoxal oxidase (PYDXO), EC 1.4.3.5
   2 H2O + Ammonium + 0.5 Oxygen + Pyridoxal <=> 2 H2O2 + Pyridoxamine  (cytoplasm)

11. pyridoxamine kinase (PYDAMK), EC 2.7.1.35
   ATP + Pyridoxamine => H+ + ADP + Pyridoxamine 5'-phosphate  (cytoplasm)

12. hypothetical enyme (HYPOE), EC 3.1.3.74
   H2O + Pyridoxamine 5'-phosphate => Phosphate + Pyridoxamine  (cytoplasm)

13. pyridoxamine 5'-phosphate oxidase (PYAM5PO), EC 1.4.3.5
   H2O + Oxygen + Pyridoxamine 5'-phosphate => Ammonium + Pyridoxal 5'-phosphate + H2O2  (cytoplasm)

14. erythrose-4-phosphate dehydrogenase (E4PDH)
   H2O + 2 NAD+ + D-Erythrose 4-phosphate <=> 3 H+ + 2 NADH + 2-Oxo-3-hydroxy-4-phosphobutanoate  (cytoplasm)